One subsystem of SRR9275250.asm1 (Gibbons-Lab/2021_microbiome_course_data), a genome-scale metabolic model of an organism or community that the file does not name: 5 reactions and 5 genes.
The model file names no subsystems; reactions are grouped by the subsystem or pathway that their identifiers have in BiGG, VMH, KEGG or MetaCyc, so a group may be only a fragment of its pathway.

- H2O + Two linked disacharide pentapeptide and tripeptide murein units (uncrosslinked, middle of chain) -> D-Alanine + Two linked disacharide tetrapeptide and tripeptide murein units (uncrosslinked, middle of chain) in the periplasm. Murein D,D-carboxypeptidase (murein5p3p) (periplasm) (EC 3.4.16.4), no gene assigned.
- 2 Undecaprenyl-diphospho-N-acetylmuramoyl-(N-acetylglucosamine)-L-ala-D-glu-meso-2,6-diaminopimeloyl-D-ala-D-ala [cytosol] -> 2 H+ [cytosol] + Two linked disacharide pentapeptide murein units (uncrosslinked, middle of chain) [periplasm] + 2 Undecaprenyl diphosphate [cytosol]. Murein polymerizing transglycosylase, encoded by k141_17_62 or k141_30_38 or k141_30_43 or k141_32_13 or (k141_17_62 and k141_30_43) or (k141_30_43 and k141_32_13).
- Two linked disacharide pentapeptide murein units (uncrosslinked, middle of chain) -> D-Alanine + Two disacharide linked murein units, pentapeptide crosslinked tetrapeptide (A2pm->D-ala) (middle of chain) in the periplasm. Murein crosslinking transpeptidase 1A:(A2pm->D-ala) (periplasm), encoded by k141_14_61 or k141_17_62 or k141_32_13.
- H2O + Two disacharide linked murein units, pentapeptide crosslinked tetrapeptide (A2pm->D-ala) (middle of chain) -> D-Alanyl-D-alanine + Two disacharide linked murein units, tripeptide crosslinked tetrapeptide (A2pm->D-ala) (middle of chain) in the periplasm. Murein L,D-carboxypeptidase (murein5px4p) (periplasm) (EC 3.4.17.13), no gene assigned.
- Two linked disacharide pentapeptide murein units (uncrosslinked, middle of chain) -> D-Alanyl-D-alanine + Two disacharide linked murein units, pentapeptide corsslinked tripeptide (A2pm->A2pm) (middle of chain) in the periplasm. Murein crosslinking transpeptidase 1B:(A2pm->A2pm) (periplasm), encoded by k141_17_62 or k141_32_13.

Subsystem: Murein Biosynthesis